One subsystem of KBase model GCF_001652485.1, a genome-scale metabolic model of Brucella pseudogrignonensis: 11 reactions and 7 genes.
The model file names no subsystems; reactions are grouped by the subsystem or pathway that their identifiers have in BiGG, VMH, KEGG or MetaCyc, so a group may be only a fragment of its pathway.

reaction | equation | compartment | EC | gene rule | PMID
pyridoxine 5'-phosphate synthase | 1-deoxy-D-xylulose5-phosphate + 3-Amino-2-oxopropyl phosphate => 2 H2O + Phosphate + H+ + Pyridoxine phosphate | cytosol | 2.6.99.2 | A8A54_RS06440 | -
ATP:pyridoxine 5'-phosphotransferase | ATP + Pyridoxol <=> ADP + H+ + Pyridoxine phosphate | cytosol | 2.7.1.-, 2.7.1.35 | A8A54_RS09310 | -
Pyridoxine 5-phosphate:oxygen oxidoreductase (deaminating) | O2 + Pyridoxine phosphate => Pyridoxal phosphate + H2O2 | cytosol | 1.4.3.5 | A8A54_RS01875 | -
ATP:pyridoxal 5'-phosphotransferase | ATP + Pyridoxal <=> ADP + Pyridoxal phosphate + H+ | cytosol | 2.7.1.35 | A8A54_RS09310 | -
D-erythrose 4-phosphate:NAD+ oxidoreductase | H2O + NAD + D-Erythrose4-phosphate => NADH + 2 H+ + 4-Phosphoerythronate | cytosol | 1.2.1.72 | A8A54_RS08825 | -
NAD-dependent threonine 4-phosphate dehydrogenase | NAD + 4-(Phosphonooxy)-threonine <=> NADH + H+ + 2-Amino-3-oxo-4-phosphonooxybutyrate | cytosol | 1.1.1.262 | A8A54_RS02990 | -
O-Phospho-4-hydroxy-L-threonine phospho-lyase (adding water) | H2O + 4-(Phosphonooxy)-threonine => Phosphate + 4-Hydroxy-L-threonine | cytosol | 4.2.3.1 | A8A54_RS02260 | -
ATP:pyridoxal 5'-phosphotransferase | ATP + PM <=> ADP + H+ + Pyridoxamine phosphate | cytosol | 2.7.1.35 | A8A54_RS09310 | -
Pyridoxamine-5'-phosphate:oxygen oxidoreductase (deaminating) | H2O + O2 + Pyridoxamine phosphate => NH3 + Pyridoxal phosphate + H2O2 | cytosol | 1.4.3.5 | A8A54_RS01875 | -
O-Phospho-4-hydroxy-L-threonine:2-oxoglutarate aminotransferase | 2-Oxoglutarate + 4-(Phosphonooxy)-threonine <=> L-Glutamate + 2-Oxo-3-hydroxy-4-phosphobutanoate | cytosol | 2.6.1.52 | A8A54_RS08625 | -
Pyridoxal 5-phosphate synthase | L-Glutamine + Glyceraldehyde3-phosphate + D-Ribulose5-phosphate => 3 H2O + Phosphate + Pyridoxal phosphate + L-Glutamate + H+ | cytosol | - | - | -

Subsystem: Vitamin B6 metabolism